Cardiolipin Biosynthesis CL(i-12:0/i-15:0/a-25:0/i-24:0) (SMP0052139, PW053047)

Organism: Homo sapiens
Category: Disease

Description
Cardiolipin (CL) is an important component of the inner mitochondrial membrane where it constitutes about 20% of the total lipid composition. It is essential for the optimal function of numerous enzymes that are involved in mitochondrial energy metabolism. (Wikipedia) Cardiolipin biosynthesis occurs mainly in the mitochondria, but there also exists an alternative synthesis route for CDP-diacylglycerol that takes place in the endoplasmic reticulum. This second route may supplement this pathway. All membrane-localized enzymes are coloured dark green in the image. First, dihydroxyacetone phosphate (or glycerone phosphate) from glycolysis is used by the cytosolic enzyme glycerol-3-phosphate dehydrogenase [NAD(+)] to synthesize sn-glycerol 3-phosphate. Second, the mitochondrial outer membrane enzyme glycerol-3-phosphate acyltransferase esterifies an acyl-group to the sn-1 position of sn-glycerol 3-phosphate to form 1-acyl-sn-glycerol 3-phosphate (lysophosphatidic acid or LPA). Third, the enzyme 1-acyl-sn-glycerol-3-phosphate acyltransferase converts LPA into phosphatidic acid (PA or 1,2-diacyl-sn-glycerol 3-phosphate) by esterifying an acyl-group to the sn-2 position of the glycerol backbone. PA is then transferred to the inner mitochondrial membrane to continue cardiolipin synthesis. Fourth, magnesium-dependent phosphatidate cytidylyltransferase catalyzes the conversion of PA into CDP-diacylglycerol. Fifth, CDP-diacylglycerol--glycerol-3-phosphate 3-phosphatidyltransferase synthesizes phosphatidylglycerophosphate (PGP). Sixth, phosphatidylglycerophosphatase and protein-tyrosine phosphatase dephosphorylates PGP to form phosphatidylglycerol (PG). Last, cardiolipin synthase catalyzes the synthesis of cardiolipin by transferring a phosphatidyl group from a second CDP-diacylglycerol to PG. It requires a divalent metal cation cofactor. Newly synthesized cardiolipins undergo remodeling, a process carried out by the enzyme tafazzin. A mutated tafazzin gene disrupts this post-synthetic remodeling and causes Barth syndrome (BTHS), an X-linked human disease (PMID: 16973164). BTHS patients seem to lack acyl specificity and consequently, many potential cardiolipin species can exist (PMID: 16226238).

Steps
1. NADH + Dihydroxyacetone phosphate + Hydrogen Ion => NAD + Glycerol 3-phosphate; catalysed by Glycerol-3-phosphate dehydrogenase [NAD(+)], cytoplasmic (GPD1)
2. Isododecanoyl-CoA + Glycerol 3-phosphate => Coenzyme A + LPA(i-12:0/0:0); catalysed by Glycerol-3-phosphate acyltransferase 1, mitochondrial (GPAM)
3. LPA(i-12:0/0:0) + Isopentadecanoyl-CoA => Coenzyme A + PA(i-12:0/i-15:0); catalysed by 1-acyl-sn-glycerol-3-phosphate acyltransferase epsilon (AGPAT5)
4. Cytidine triphosphate + PA(i-12:0/i-15:0) => Pyrophosphate + CDP-DG(i-12:0/i-15:0); catalysed by Phosphatidate cytidylyltransferase 2 (CDS2); EC 2.7.7.41
5. Glycerol 3-phosphate + CDP-DG(i-12:0/i-15:0) => PGP(i-12:0/i-15:0) + Cytidine monophosphate; catalysed by CDP-diacylglycerol--glycerol-3-phosphate 3-phosphatidyltransferase, mitochondrial (PGS1); EC 2.7.8.5
6. PGP(i-12:0/i-15:0) + Water => PG(i-12:0/i-15:0) + Phosphate; catalysed by Phosphatidylglycerophosphatase and protein-tyrosine phosphatase 1 (PTPMT1)
7. CDP-DG(a-25:0/i-24:0) + PG(i-12:0/i-15:0) => Cytidine monophosphate + CL(i-12:0/i-15:0/a-25:0/i-24:0); catalysed by Cardiolipin synthase (CRLS1)

Linked pathways
Glycolysis via Dihydroxyacetone phosphate

Proteins
Phosphatidate cytidylyltransferase 2 (CDS2, O95674); Cardiolipin synthase (CRLS1, Q9UJA2); CDP-diacylglycerol--glycerol-3-phosphate 3-phosphatidyltransferase, mitochondrial (PGS1, Q32NB8); Glycerol-3-phosphate acyltransferase 1, mitochondrial (GPAM, Q9HCL2); Glycerol-3-phosphate dehydrogenase [NAD(+)], cytoplasmic (GPD1, P21695); Phosphatidylglycerophosphatase and protein-tyrosine phosphatase 1 (PTPMT1, Q8WUK0); 1-acyl-sn-glycerol-3-phosphate acyltransferase epsilon (AGPAT5, Q9NUQ2)

Metabolites
CDP-DG(a-25:0/i-24:0); CDP-DG(i-12:0/i-15:0); CL(i-12:0/i-15:0/a-25:0/i-24:0); Coenzyme A; Cytidine monophosphate; Cytidine triphosphate; Dihydroxyacetone phosphate; Glycerol 3-phosphate; Hydrogen Ion; Isododecanoyl-CoA; Isopentadecanoyl-CoA; LPA(i-12:0/0:0); NAD; NADH; PA(i-12:0/i-15:0); PG(i-12:0/i-15:0); PGP(i-12:0/i-15:0); Phosphate; Pyrophosphate; Water

References
PMID 16678169, PMID 21173190, PMID 22409430, PMID 18238778, PMID 16460752, PMID 24549054, PMID 7772607, PMID 14702039, PMID 17974005